One subsystem of MEint4252_SEED_model (celawson87/reverseEcology), a genome-scale metabolic model of an organism or community that the file does not name: 5 reactions and 4 genes.
The model file names no subsystems; reactions are grouped by the subsystem or pathway that their identifiers have in BiGG, VMH, KEGG or MetaCyc, so a group may be only a fragment of its pathway.

reaction | equation | compartment | EC | gene rule | PMID
UDPMurAc(oyl-L-Ala-D-gamma-Glu-L-Lys-D-Ala-D-Ala):undecaprenyl- | UDP-N-acetylmuramoyl-L-alanyl-D-glutamyl-6-carboxy-L-lysyl-D-alanyl- D-alanine + Undecaprenylphosphate <=> Undecaprenyl-diphospho-N-acetylmuramoyl-L-alanyl-D-glutamyl-meso-2-6-diaminopimeloyl-D-alanyl-D-alanine + UMP | cytosol_0 | 2.7.8.13 | kb|g.261699.CDS.540 or kb|g.261699.CDS.915 | -
UDPMurAc(oyl-L-Ala-D-gamma-Glu-L-Lys-D-Ala-D-Ala):undecaprenyl- | UDPMurAc(oyl-L-Ala-D-gamma-Glu-L-Lys-D-Ala-D-Ala) + Undecaprenylphosphate <=> UMP + MurAc(oyl-L-Ala-D-gamma-Glu-L-Lys-D-Ala-D-Ala)-diphospho- undecaprenol | cytosol_0 | 2.7.8.13 | kb|g.261699.CDS.540 or kb|g.261699.CDS.915 | -
UDP-N-acetylglucosamine-N-acetylmuramyl-(pentapeptide)pyrophosphoryl-undecaprenol N-acetylglucosamine transferase | MurAc(oyl-L-Ala-D-gamma-Glu-L-Lys-D-Ala-D-Ala)-diphospho- undecaprenol + UDP-N-acetylglucosamine <=> UDP + Undecaprenyl-diphospho-N-acetylmuramoyl-(N-acetylglucosamine)-L-alanyl-gamma-D-glutamyl-L-lysyl-D-alanyl-D-alanine | cytosol_0 | 2.4.1.227 | kb|g.261699.CDS.912 | -
Undecaprenyl-diphospho-N-acetylmuramoyl-(N-acetylglucosamine)- | ATP + NH3 + Undecaprenyl-diphospho-N-acetylmuramoyl-(N-acetylglucosamine)-L-alanyl-gamma-D-glutamyl-L-lysyl-D-alanyl-D-alanine => H+ + Phosphate + Undecaprenyl-diphospho-N-acetylmuramoyl-(N-acetylglucosamine)-L-alanyl-D-isoglutaminyl-L-lysyl-D-alanyl-D-alanine + ADP | cytosol_0 | 6.3.1.2 | kb|g.261699.CDS.437 | -
UDP-N-acetylglucosamine-N-acetylmuramyl-(pentapeptide)pyrophosphoryl-undecaprenol N-acetylglucosamine transferase | Undecaprenyl-diphospho-N-acetylmuramoyl-L-alanyl-D-glutamyl-meso-2-6-diaminopimeloyl-D-alanyl-D-alanine + UDP-N-acetylglucosamine <=> UDP + Undecaprenyl-diphospho-N-acetylmuramoyl--N-acetylglucosamine-L-ala-D-glu-meso-2-6-diaminopimeloyl-D-ala-D-ala | cytosol_0 | 2.4.1.227 | kb|g.261699.CDS.912 | -

Genes: kb|g.261699.CDS.437, kb|g.261699.CDS.912, kb|g.261699.CDS.540, kb|g.261699.CDS.915

Subsystem: Peptidoglycan biosynthesis